# Cardiolipin Biosynthesis CL(20:5(5Z,8Z,11Z,14Z,17Z)/18:4(6Z,9Z,12Z,15Z)/18:4(6Z,9Z,12Z,15Z)/20:2(11Z,14Z)) (SMP0708020)

Organism: Rattus norvegicus
Category: Metabolite Pathway / Metabolic

## Description
Cardiolipin (CL) is an important component of the inner mitochondrial membrane where it constitutes about 20% of the total lipid composition. It is essential for the optimal function of numerous enzymes that are involved in mitochondrial energy metabolism (Wikipedia). Cardiolipin biosynthesis occurs mainly in the mitochondria, but there also exists an alternative synthesis route for CDP-diacylglycerol that takes place in the endoplasmic reticulum. This second route may supplement this pathway. All membrane-localized enzymes are coloured dark green in the image. First, dihydroxyacetone phosphate (or glycerone phosphate) from glycolysis is used by the cytosolic enzyme glycerol-3-phosphate dehydrogenase [NAD(+)] to synthesize sn-glycerol 3-phosphate. Second, the mitochondrial outer membrane enzyme glycerol-3-phosphate acyltransferase esterifies an acyl-group to the sn-1 position of sn-glycerol 3-phosphate to form 1-acyl-sn-glycerol 3-phosphate (lysophosphatidic acid or LPA). Third, the enzyme 1-acyl-sn-glycerol-3-phosphate acyltransferase converts LPA into phosphatidic acid (PA or 1,2-diacyl-sn-glycerol 3-phosphate) by esterifying an acyl-group to the sn-2 position of the glycerol backbone. PA is then transferred to the inner mitochondrial membrane to continue cardiolipin synthesis. Fourth, magnesium-dependent phosphatidate cytidylyltransferase catalyzes the conversion of PA into CDP-diacylglycerol. Fifth, CDP-diacylglycerol--glycerol-3-phosphate 3-phosphatidyltransferase synthesizes phosphatidylglycerophosphate (PGP). Sixth, phosphatidylglycerophosphatase and protein-tyrosine phosphatase dephosphorylates PGP to form phosphatidylglycerol (PG). Last, cardiolipin synthase catalyzes the synthesis of cardiolipin by transferring a phosphatidyl group from a second CDP-diacylglycerol to PG. It requires a divalent metal cation cofactor.

## References
PMID 15057822, PMID 22673903, PMID 15489334, PMID 15632090